568813.3 (emmamglass/Bacterial_Pathogens_GENRE_Database): Alanine, aspartate and glutamate metabolism
Organism: Streptococcus suis SC84
13 reactions and 20 genes.
The model file names no subsystems; reactions are grouped by the subsystem or pathway that their identifiers have in BiGG, VMH, KEGG or MetaCyc, so a group may be only a fragment of its pathway.
Identifiers like str:Sterm_0793 are KEGG genes, often of other species, which seem to stand in for this genome's matching genes.

1. GOGAT, EC 1.4.1.13
   NADP + 2 L-Glutamate <=> 2-Oxoglutarate + NADPH + L-Glutamine + H+  (cytosol)
   Genes: str:Sterm_0793

2. Glutamate Dehydrogenase 2, EC 1.4.1.3, 1.4.1.4
   H2O + NADP + L-Glutamate <=> NH3 + NADPH + 2-Oxoglutarate + H+  (cytosol)
   Genes: str:Sterm_0793 or ssb:SSUBM407_0225

3. ALT, EC 2.6.1.2
   2-Oxoglutarate + L-Alanine <=> Pyruvate + L-Glutamate  (cytosol)
   Genes: ssb:SSUBM407_0308

4. 2-oxoglutarate-glutamate aminotransferase, EC 2.6.1.1
   2-Oxoglutarate + L-Aspartate <=> L-Glutamate + Oxaloacetate  (cytosol)
   Genes: taa:NMY3_02534

5. Glucosamine--Fructose-6-Phosphate Aminotransferase (Isomerizing), EC 2.6.1.16
   L-Glutamine + D-fructose-6-phosphate <=> L-Glutamate + D-Glucosamine phosphate  (cytosol)
   Genes: pbj:VN24_15070 or ssb:SSUBM407_1314

6. Glutamate-Ammonia Ligase, EC 6.3.1.2
   ATP + NH3 + L-Glutamate => ADP + Phosphate + L-Glutamine + H+  (cytosol)
   Genes: ssb:SSUBM407_0152

7. GLUN, EC 3.5.1.2, 3.5.1.38, 6.3.5.4
   H2O + L-Glutamine => NH3 + L-Glutamate  (cytosol)
   Genes: haxi:HAALTHF_04080n or ssu:SSU05_0792 or ssu:SSU05_0791 or ttk:TST_1061

8. AS, EC 6.3.5.4
   H2O + ATP + L-Aspartate + L-Glutamine => PPi + AMP + L-Glutamate + 2 H+ + L-Asparagine  (cytosol)
   Genes: ssv:SSU98_0918 or ccro:CMC5_017220

9. ASNN, EC 3.5.1.1, 3.5.1.38
   H2O + L-Asparagine => NH3 + L-Aspartate  (cytosol)
   Genes: lec:LGMK_02530 or ssv:SSU98_0334

10. L-Aspartate:ammonia ligase (AMP-forming), EC 6.3.1.1, 6.3.5.4
   ATP + NH3 + L-Aspartate => L-Asparagine + PPi + AMP + 2 H+  (cytosol)
   Genes: ssb:SSUBM407_0408

11. L-Asparagine:2-oxo-acid aminotransferase, EC 2.6.1.14
   2-Oxo acid + L-Asparagine <=> 2-Oxosuccinamate + L-Amino acid  (cytosol)
   Genes: ssb:SSUBM407_1252

12. ARGSS, EC 6.3.4.5
   ATP + L-Aspartate + Citrulline => PPi + AMP + 2 H+ + L-Argininosuccinate  (cytosol)
   Genes: ssb:SSUBM407_1878

13. 2-(Nomega-L-arginino)succinate arginine-lyase (fumarate-forming), EC 4.3.2.1
   L-Argininosuccinate <=> L-Arginine + Fumarate  (cytosol)
   Genes: dav:DESACE_00540 or ssb:SSUBM407_1877

Genes: str:Sterm_0793, ssb:SSUBM407_0225, dav:DESACE_00540, ssb:SSUBM407_1877, ssb:SSUBM407_0308, haxi:HAALTHF_04080n, ssu:SSU05_0792, ssu:SSU05_0791, ttk:TST_1061, ssb:SSUBM407_0408, lec:LGMK_02530, ssv:SSU98_0334, ssb:SSUBM407_1878, taa:NMY3_02534, ssv:SSU98_0918, ccro:CMC5_017220, pbj:VN24_15070, ssb:SSUBM407_1314, ssb:SSUBM407_0152, ssb:SSUBM407_1252